# De Novo Triacylglycerol Biosynthesis TG(16:1(9Z)/20:4(8Z,11Z,14Z,17Z)/22:5(4Z,7Z,10Z,13Z,16Z)) (SMP0065737, PW066747)

Organism: Mus musculus
Category: Metabolic

## Description
A triglyceride (TG, triacylglycerol, TAG, or triacylglyceride) is an ester derived from glycerol and three fatty acids. Triglycerides are the main constituents of body fat in humans and other animals, as well as vegetable fat. They are also present in the blood to enable the bidirectional transference of adipose fat and blood glucose from the liver, and are a major component of human skin oils (Wikipedia). De novo biosynthesis of triglycerides is also known as the phosphatidic acid pathway, and it is mainly associated with the liver and adipose tissue. All membrane-localized enzymes are coloured dark green in the image. First, dihydroxyacetone phosphate (or glycerone phosphate) from glycolysis is used by the cytosolic enzyme glycerol-3-phosphate dehydrogenase [NAD(+)] to synthesize sn-glycerol 3-phosphate. Second, the mitochondrial outer membrane enzyme glycerol-3-phosphate acyltransferase esterifies an acyl-group to the sn-1 position of sn-glycerol 3-phosphate to form 1-acyl-sn-glycerol 3-phosphate (lysophosphatidic acid or LPA). The next three steps are localized to the endoplasmic reticulum membrane. The enzyme 1-acyl-sn-glycerol-3-phosphate acyltransferase converts LPA into phosphatidic acid (1,2-diacyl-sn-glycerol 3-phosphate) by esterifying an acyl-group to the sn-2 position of the glycerol backbone. Next, magnesium-dependent phosphatidate phosphatase catalyzes the conversion of phosphatidic acid into diacylglycerol. Last, the enzyme diacylglycerol O-acyltransferase synthesizes triacylglycerol from diacylglycerol and a fatty acyl-CoA.

## Reactions and transport
1. NADH + Dihydroxyacetone phosphate + Hydrogen Ion => NAD + Glycerol 3-phosphate; catalyst: Glycerol-3-phosphate dehydrogenase [NAD(+)], cytoplasmic (Gpd1)
2. Palmitoleyl-CoA + Glycerol 3-phosphate => Coenzyme A + LPA(16:1(9Z)/0:0); catalyst: Glycerol-3-phosphate acyltransferase 1, mitochondrial (Gpam)
3. Transport: LPA(16:1(9Z)/0:0) [Mitochondrial Outer Membrane] => LPA(16:1(9Z)/0:0) [Endoplasmic Reticulum Membrane]
4. LPA(16:1(9Z)/0:0) + Eicosatetraenoyl-CoA => Coenzyme A + PA(16:1(9Z)/20:4(8Z,11Z,14Z,17Z)); catalyst: 1-acyl-sn-glycerol-3-phosphate acyltransferase beta (Agpat2)
5. Water + PA(16:1(9Z)/20:4(8Z,11Z,14Z,17Z)) => DG(16:1(9Z)/20:4(8Z,11Z,14Z,17Z)/0:0) + Phosphate; catalyst: Phosphatidate phosphatase LPIN1 (Lpin1)
6. Osbondoyl-CoA + DG(16:1(9Z)/20:4(8Z,11Z,14Z,17Z)/0:0) => Coenzyme A + TG(16:1(9Z)/20:4(8Z,11Z,14Z,17Z)/22:5(4Z,7Z,10Z,13Z,16Z)); catalyst: Diacylglycerol O-acyltransferase 1 (Dgat1)

## Linked pathways
Glycolysis via Dihydroxyacetone phosphate

## Proteins
Diacylglycerol O-acyltransferase 1 (Dgat1, Q9Z2A7); Glycerol-3-phosphate acyltransferase 1, mitochondrial (Gpam, Q61586); Phosphatidate phosphatase LPIN1 (Lpin1, Q91ZP3); 1-acyl-sn-glycerol-3-phosphate acyltransferase beta (Agpat2, Q8K3K7); Glycerol-3-phosphate dehydrogenase [NAD(+)], cytoplasmic (Gpd1, P13707)

## Metabolites
Coenzyme A; DG(16:1(9Z)/20:4(8Z,11Z,14Z,17Z)/0:0); Dihydroxyacetone phosphate; Eicosatetraenoyl-CoA; Glycerol 3-phosphate; Hydrogen Ion; LPA(16:1(9Z)/0:0); NAD; NADH; Osbondoyl-CoA; PA(16:1(9Z)/20:4(8Z,11Z,14Z,17Z)); Palmitoleyl-CoA; Phosphate; TG(16:1(9Z)/20:4(8Z,11Z,14Z,17Z)/22:5(4Z,7Z,10Z,13Z,16Z)); Water